Redox Metabolism in Conexibacter woesei Iso977N
Subsystem of EMBL GEMs Conexibacter woesei Iso977N, a genome-scale metabolic model of Conexibacter woesei Iso977N. It holds 3 reactions and 3 genes.
The model file names no subsystems; reactions are grouped by the subsystem or pathway that their identifiers have in BiGG, VMH, KEGG or MetaCyc, so a group may be only a fragment of its pathway.

reaction | equation | compartment | EC | gene rule | PMID
FCOAH2: Formyl coa hydrolase | Formyl-CoA + H2O -> Coenzyme A + Formate + H+ | cytosol | 3.1.2.10 | - | -
PRDX: Peroxidase (multiple substrates) | Hydrogen peroxide + Methanol -> Formaldehyde + 2 H2O | cytosol | 1.11.1.7 | WP_027004680.1 | -
ALDD1: Aldehyde dehydrogenase  formaldehyde  NAD | Formaldehyde + H2O + Nicotinamide adenine dinucleotide -> Formate + 2 H+ + Nicotinamide adenine dinucleotide - reduced | cytosol | 1.2.1.46 | WP_027004782.1 or WP_027006859.1 | -

Genes: WP_027004782.1, WP_027006859.1, WP_027004680.1